One subsystem of L_lactis_310 (DriesClose/Validation-PaRMMoSaHN), a genome-scale metabolic model of an organism or community that the file does not name: 35 reactions and 6 genes.

- NAD + Ethanol ⇌ H+ + NADH + Acetaldehyde in the cytosol. Ethanol:NAD+ oxidoreductase (EC 1.1.1.1), encoded by MAHDIM_12250. KEGG R00754; MetaNetX MNXR95725.
- NAD + Glycerol ⇌ H+ + NADH + D-Glyceraldehyde in the cytosol. Glycerol:NAD+ oxidoreductase (EC 1.1.1.1), encoded by MAHDIM_01965 or MAHDIM_02315 or MAHDIM_10890 or MAHDIM_12250. KEGG R01036; MetaNetX MNXR95709.
- NAD + Retinol ⇌ H+ + NADH + Retinal in the cytosol. Retinol:NAD+ oxidoreductase (EC 1.1.1.1), encoded by MAHDIM_00735 or MAHDIM_12250. KEGG R02124; MetaNetX MNXR103439.
- H2O + O2 + Tryptamine → NH3 + H2O2 + Indoleacetaldehyde in the cytosol. Tryptamine:oxygen oxidoreductase(deaminating)(flavin-containing) (EC 1.4.3.4, 1.4.3.9), encoded by MAHDIM_01715. KEGG R02173; MetaNetX MNXR104952.
- H+ + NADH + Propanal ⇌ NAD + Optal in the cytosol. Propane-1,3-diol:NAD+ 1-oxidoreductase (EC 1.1.1.1), encoded by MAHDIM_12250. KEGG R02377; MetaNetX MNXR95727.
- H2O + O2 + Tyramine → NH3 + H2O2 + 4-Hydroxyphenylacetaldehyde in the cytosol. Tyramine:oxygen oxidoreductase(deaminating)(flavin-containing) (EC 1.4.3.4, 1.4.3.9), encoded by MAHDIM_01715. KEGG R02382; MetaNetX MNXR104996.
- NAD + Tyrosol ⇌ H+ + NADH + 4-Hydroxyphenylacetaldehyde in the cytosol. 4-Hydroxyphenylethanol:NAD+ oxidoreductase (EC 1.1.1.1), encoded by MAHDIM_12250. KEGG R04304; MetaNetX MNXR108795.
- H2O + O2 + Aminoacetone → NH3 + H2O2 + 2-Oxopropanal in the cytosol. Aminoacetone:oxygen oxidoreductase(deaminating)(flavin-containing) (EC 1.4.3.4, 1.4.3.9), encoded by MAHDIM_01715. KEGG R02529; MetaNetX MNXR95149.
- H2O + O2 + Arterenol → NH3 + H2O2 + 3,4-Dihydroxymandelaldehyde in the cytosol. 4-[(1R)-2-Amino-1-hydroxyethyl]-1,2-benzenediol:oxygen oxidoreductase(deaminating)(flavin-containing) (EC 1.4.3.4, 1.4.3.9), encoded by MAHDIM_01715. KEGG R02532; MetaNetX MNXR94988.
- NAD + 3,4-Dihydroxyphenylethyleneglycol ⇌ H+ + NADH + 3,4-Dihydroxymandelaldehyde in the cytosol. 3,4-Dihydroxyphenylethyleneglycol:NAD+ oxidoreductase (EC 1.1.1.1), encoded by MAHDIM_12250. KEGG R04880; MetaNetX MNXR94833.
- NAD + 2-phenylethanol ⇌ H+ + NADH + alpha-Tolualdehyde in the cytosol. Phenylethylalcohol:NAD+ oxidoreductase (EC 1.1.1.1), encoded by MAHDIM_12250. KEGG R02611; MetaNetX MNXR95722.
- H2O + O2 + Phenethylamine → NH3 + H2O2 + alpha-Tolualdehyde in the cytosol. Phenethylamine:oxygen oxidoreductase (deaminating) (EC 1.4.3.4, 1.4.3.9), encoded by MAHDIM_01715. KEGG R02613; MetaNetX MNXR102461.
- H2O + O2 + Serotonin → NH3 + H2O2 + 5-Hydroxyindoleacetaldehyde in the cytosol. 5-Hydroxytryptamine:oxygen oxidoreductase(deaminating)(flavin-containing) (EC 1.4.3.4, 1.4.3.9), encoded by MAHDIM_01715. KEGG R02908; MetaNetX MNXR95082.
- H2O + O2 + L-Adrenaline → H2O2 + Methanamine + 3,4-Dihydroxymandelaldehyde in the cytosol. 4-[(1R)-1-Hydroxy-2-(methylamino)ethyl]-1,2-benzenediol:oxygen oxidoreductase(deaminating)(flavin-containing) (EC 1.4.3.4, 1.4.3.9), encoded by MAHDIM_01715. KEGG R02919; MetaNetX MNXR107825.
- H2O + O2 + N-Acetylputrescine → NH3 + H2O2 + N4-Acetylaminobutanal in the cytosol. N-Acetylputrescine:oxygen oxidoreductase(deaminating)(flavin-containing) (EC 1.4.3.4, 1.4.3.9), encoded by MAHDIM_01715. KEGG R04025; MetaNetX MNXR95900.
- H2O + O2 + Dopamine → NH3 + H2O2 + Protocatechuatealdehyde in the cytosol. 4-(2-Aminoethyl)-1,2-benzenediol:oxygen oxidoreductase(deaminating)(flavin-containing) (EC 1.4.3.4, 1.4.3.9), encoded by MAHDIM_01715. KEGG R04300; MetaNetX MNXR94989.
- H2O + O2 + 3-Methylhistamine → NH3 + H2O2 + Methylimidazoleacetaldehyde in the cytosol. N-Methylhistamine:oxygen oxidoreductase (deaminating) (copper-containing) (EC 1.4.3.4, 1.4.3.9), encoded by MAHDIM_01715. KEGG R04674; MetaNetX MNXR109037.
- NAD + 5beta-Cholestane-3alpha,7alpha,26-triol ⇌ H+ + NADH + 3alpha,7alpha-Dihydroxy-5beta-cholestan-26-al in the cytosol. rxn03282 (EC 1.1.1.1), encoded by MAHDIM_12250. KEGG R04805; MetaNetX MNXR109129.
- H2O + O2 + 3-Methoxytyramine → NH3 + H2O2 + 3-Methoxy-4-hydroxyphenylacetaldehyde in the cytosol. 3-Methoxytyramine:oxygen oxidoreductase (deaminating) (copper-containing) (EC 1.4.3.4, 1.4.3.9), encoded by MAHDIM_01715. KEGG R04890; MetaNetX MNXR94931.
- H2O + O2 + L-Normetanephrine → NH3 + H2O2 + 3-Methoxy-4-hydroxyphenylglycolaldehyde in the cytosol. L-Normetanephrine:oxygen oxidoreductase (deaminating) (copper-containing) (EC 1.4.3.4, 1.4.3.9), encoded by MAHDIM_01715. KEGG R04893; MetaNetX MNXR109198.
- H2O + O2 + L-Metanephrine → H2O2 + Methanamine + 3-Methoxy-4-hydroxyphenylglycolaldehyde in the cytosol. L-Metanephrine:oxygen oxidoreductase (deaminating) (flavin-containing) (EC 1.4.3.4, 1.4.3.9), encoded by MAHDIM_01715. KEGG R04894; MetaNetX MNXR109199.
- O2 + 3-Hydroxykynurenamine → NH3 + H2O2 + Quinoline-4,8-diol in the cytosol. 3-Hydroxykynurenamine:oxygen oxidoreductase(deaminating)(flavin-containing) (EC 1.4.3.4, 1.4.3.9), encoded by MAHDIM_01715. KEGG R04907; MetaNetX MNXR94907.
- O2 + 5-Hydroxykynurenamine → NH3 + H2O2 + Quinoline-4,6-diol in the cytosol. 5-Hydroxykynurenamine:oxygen oxidoreductase(deaminating)(flavin-containing) (EC 1.4.3.4, 1.4.3.9), encoded by MAHDIM_01715.
- NAD + Isoamyl alcohol ⇌ H+ + NADH + 3-Methylbutanal in the cytosol. 3-Methylbutanol:NAD(P) oxidoreductase (EC 1.1.1.1), encoded by MAHDIM_12250. MetaNetX MNXR95720.
- NAD + 1-Naphthalenemethanol ⇌ H+ + NADH + 1-Naphthaldehyde in the cytosol. 1-hydroxymethylnaphthalene:NAD+ oxidoreductase (EC 1.1.1.1), encoded by MAHDIM_12250. KEGG R06917; MetaNetX MNXR110642.
- NAD + (2-Naphthyl)methanol ⇌ H+ + NADH + 2-Naphthaldehyde in the cytosol. (2-naphthyl)methanol:NAD+ oxidoreductase (EC 1.1.1.1), encoded by MAHDIM_12250. KEGG R06927; MetaNetX MNXR110652.
- H+ + NADH + Chloral hydrate → H2O + NAD + Trichloroethanol in the cytosol. Trichloroethanol:NAD+ oxidoreductase (EC 1.1.1.1), encoded by MAHDIM_12250. KEGG R07105; MetaNetX MNXR110813.
- H+ + NADH + Aldophosphamide ⇌ NAD + Alcophosphamide in the cytosol. alcophosphamide:NAD+ oxidoreductase (EC 1.1.1.1), encoded by MAHDIM_12250. KEGG R08281; MetaNetX MNXR111836.
- NAD + 2-Phenyl-1,3-propanediol monocarbamate ⇌ H+ + NADH + 3-Carbamoyl-2-phenylpropionaldehyde in the cytosol. 2-phenyl-1,3-propanediol monocarbamate:NAD+ oxidoreductase (EC 1.1.1.1), encoded by MAHDIM_12250. KEGG R08306; MetaNetX MNXR111858.
- NAD + 4-Hydroxy-5-phenyltetrahydro-1,3-oxazin-2-one ⇌ H+ + NADH + 5-Phenyl-1,3-oxazinane-2,4-dione in the cytosol. 4-hydroxy-5-phenyltetrahydro-1,3-oxazin-2-one:NAD+ oxidoreductase (EC 1.1.1.1), encoded by MAHDIM_12250. KEGG R08310; MetaNetX MNXR111862.
- H2O + O2 + Didemethylcitalopram → NH3 + H2O2 + Citalopram aldehyde in the cytosol. didemethylcitalopram:oxygen oxidoreductase(deaminating)(flavin-containing) (EC 1.4.3.4, 1.4.3.9), encoded by MAHDIM_01715. KEGG R08348; MetaNetX MNXR97217.
- H2O + O2 + Citalopram → H2O2 + Citalopram aldehyde + (CH3)2NH in the cytosol. Citalopram:oxygen oxidoreductase(deaminating)(flavin-containing) (EC 1.4.3.4, 1.4.3.9), encoded by MAHDIM_01715. KEGG R08346; MetaNetX MNXR111897.
- H2O + O2 + Demethylcitalopram → H2O2 + Methanamine + Citalopram aldehyde in the cytosol. Demethylcitalopram:oxygen oxidoreductase(deaminating)(flavin-containing) (EC 1.4.3.4, 1.4.3.9), encoded by MAHDIM_01715. KEGG R08347; MetaNetX MNXR111898.
- NAD + trans-3-Chloro-2-propene-1-ol ⇌ H+ + NADH + 3-Chloroallyl aldehyde in the cytosol. trans-3-Chloro-2-propene-1-ol:NAD+ oxidoreductase (EC 1.1.1.1), encoded by MAHDIM_12250. KEGG R05233; MetaNetX MNXR109409.
- NAD + cis-3-Chloro-2-propene-1-ol ⇌ H+ + NADH + cis-3-Chloroallyl aldehyde in the cytosol. cis-3-Chloro-2-propene-1-ol:NAD+ oxidoreductase (EC 1.1.1.1), encoded by MAHDIM_12250. KEGG R05234; MetaNetX MNXR109410.

Genes: MAHDIM_12250, MAHDIM_01965, MAHDIM_02315, MAHDIM_10890, MAHDIM_00735, MAHDIM_01715

Subsystem: salidroside biosynthesis